One subsystem of SRR9275334.asm1 (Gibbons-Lab/2021_microbiome_course_data), a genome-scale metabolic model of an organism or community that the file does not name: 34 reactions and 4 genes.
The model file names no subsystems; reactions are grouped by the subsystem or pathway that their identifiers have in BiGG, VMH, KEGG or MetaCyc, so a group may be only a fragment of its pathway.

1. Acetyl-CoA C-acyltransferase (hexanoyl-CoA) (r), EC 2.3.1.9
   Acetyl-CoA + Hexanoyl-CoA (n-C6:0CoA) ⇌ 3-Oxooctanoyl-CoA + CoA  (cytosol)

2. 3-hydroxyacyl-CoA dehydrogenase (3-oxooctanoyl-CoA), EC 1.1.1.211, 1.1.1.35
   3-Oxooctanoyl-CoA + H+ + NADH ⇌ (S)-3-Hydroxyoctanoyl-CoA + NAD+  (cytosol)
   Genes: k141_54_19

3. 3-hydroxyacyl-CoA dehydratase (3-hydroxyoctanoyl-CoA), EC 4.2.1.17, 4.2.1.74
   (S)-3-Hydroxyoctanoyl-CoA ⇌ H2O + Trans-Oct-2-enoyl-CoA  (cytosol)
   Genes: k141_54_19

4. Acyl-CoA dehydrogenase (octanoyl-CoA), EC 1.3.3.6, 1.3.8.7, 1.3.8.8, 1.3.99.-, 1.3.99.3
   FAD + Octanoyl-CoA (n-C8:0CoA) ⇌ FADH2 + Trans-Oct-2-enoyl-CoA  (cytosol)

5. 3-hydroxyacyl-CoA dehydrogenase (3-oxooctanoyl-CoA), EC 1.1.1.211, 1.1.1.35
   (S)-3-Hydroxyoctanoyl-CoA + NAD+ → 3-Oxooctanoyl-CoA + H+ + NADH  (cytosol)
   Genes: k141_54_19

6. Acetyl-CoA C-acyltransferase (octanoyl-CoA) (r), EC 2.3.1.16, 2.3.1.9
   Acetyl-CoA + Octanoyl-CoA (n-C8:0CoA) ⇌ 3-Oxodecanoyl-CoA + CoA  (cytosol)

7. 3-hydroxyacyl-CoA dehydrogenase (3-oxodecanoyl-CoA), EC 1.1.1.211, 1.1.1.35
   3-Oxodecanoyl-CoA + H+ + NADH ⇌ (S)-3-Hydroxydecanoyl-CoA + NAD+  (cytosol)
   Genes: k141_54_19

8. 3-hydroxyacyl-CoA dehydratase (3-hydroxydecanoyl-CoA), EC 4.2.1.17, 4.2.1.74
   (S)-3-Hydroxydecanoyl-CoA ⇌ Trans-Dec-2-enoyl-CoA + H2O  (cytosol)
   Genes: k141_54_19

9. 3-hydroxyacyl-CoA dehydrogenase (3-oxodecanoyl-CoA), EC 1.1.1.211, 1.1.1.35
   (S)-3-Hydroxydecanoyl-CoA + NAD+ → 3-Oxodecanoyl-CoA + H+ + NADH  (cytosol)
   Genes: k141_54_19

10. Acetyl-CoA carboxylase, EC 6.4.1.2
   Acetyl-CoA + ATP + Bicarbonate → ADP + H+ + Malonyl CoA + Phosphate  (cytosol)
   Genes: k141_12_7 or k141_12_8 or (k141_12_7 and k141_12_8)

11. Malonyl-CoA-ACP transacylase, EC 2.3.1.-, 2.3.1.0, 2.3.1.39, 2.3.1.85, 2.3.1.86
   Acyl carrier protein + Malonyl CoA ⇌ CoA + Malonyl-[acyl-carrier protein]  (cytosol)
   Genes: k141_12_6

12. 3-cis-2-trans-enoyl-CoA isomerase, EC 5.3.3.8
   Tetradecenoyl-CoA (n-C14:1CoA) ⇌ Trans-Tetradec-2-enoyl-CoA  (cytosol)
   Genes: k141_54_19

13. 3-hydroxyacyl-CoA dehydratase (3-hydroxytetradecanoyl-CoA), EC 4.2.1.17, 4.2.1.74
   (S)-3-Hydroxytetradecanoyl-CoA ⇌ H2O + Trans-Tetradec-2-enoyl-CoA  (cytosol)
   Genes: k141_54_19

14. 3-cis-2-trans-enoyl-CoA isomerase, EC 5.3.3.8
   Hexadecenoyl-CoA (n-C16:1CoA) ⇌ Trans-Hexadec-2-enoyl-CoA  (cytosol)
   Genes: k141_54_19

15. 3-hydroxyacyl-CoA dehydratase (3-hydroxyhexadecanoyl-CoA), EC 4.2.1.17, 4.2.1.74
   (S)-3-Hydroxyhexadecanoyl-CoA ⇌ H2O + Trans-Hexadec-2-enoyl-CoA  (cytosol)
   Genes: k141_54_19

16. 3-cis-2-trans-enoyl-CoA isomerase, EC 5.3.3.8
   Octadecenoyl-CoA (n-C18:1CoA) ⇌ Trans-Octadec-2-enoyl-CoA  (cytosol)
   Genes: k141_54_19

17. 3-hydroxyacyl-CoA dehydratase (3-hydroxyoctadecanoyl-CoA), EC 4.2.1.134, 4.2.1.17
   (S)-3-Hydroxyoctadecanoyl-CoA ⇌ H2O + Trans-Octadec-2-enoyl-CoA  (cytosol)
   Genes: k141_54_19

18. 3-hydroxyacyl-CoA dehydrogenase (3-hydroxyacyl-CoA dehydrogenase (3-oxovaleryl-CoA))
   3-Ocopentanoyl-CoA + H+ + NADH ⇌ 3-Hydroxypentoyl-CoA + NAD+  (cytosol)
   Genes: k141_54_19

19. 3-hydroxyacyl-CoA dehydratase (3-hydroxypentanoyl-CoA)
   3-Hydroxypentoyl-CoA ⇌ H2O + Pent-2-enoyl-CoA  (cytosol)
   Genes: k141_54_19

20. 3-hydroxyacyl-CoA dehydratase (3-hydroxybutanoyl-CoA), EC 4.2.1.150, 4.2.1.17, 4.2.1.55
   (S)-3-Hydroxybutanoyl-CoA ⇌ Crotonoyl-CoA + H2O  (cytosol)
   Genes: k141_54_19

21. 3-hydroxyacyl-CoA dehydratase (3-hydroxyhexanoyl-CoA), EC 4.2.1.17, 4.2.1.74
   (S)-3-Hydroxyhexanoyl-CoA ⇌ H2O + Trans-Hex-2-enoyl-CoA  (cytosol)
   Genes: k141_54_19

22. 3-hydroxyacyl-CoA dehydratase (3-hydroxydodecanoyl-CoA), EC 4.2.1.17, 4.2.1.74
   (S)-3-Hydroxydodecanoyl-CoA ⇌ Trans-Dodec-2-enoyl-CoA + H2O  (cytosol)
   Genes: k141_54_19

23. 3-hydroxyacyl-CoA dehydrogenase (acetoacetyl-CoA), EC 1.1.1.35
   Acetoacetyl-CoA + H+ + NADH ⇌ (S)-3-Hydroxybutanoyl-CoA + NAD+  (cytosol)
   Genes: k141_54_19

24. 3-hydroxyacyl-CoA dehydrogenase (acetoacetyl-CoA), EC 1.1.1.35
   (S)-3-Hydroxybutanoyl-CoA + NAD+ → Acetoacetyl-CoA + H+ + NADH  (cytosol)
   Genes: k141_54_19

25. 3-hydroxyacyl-CoA dehydrogenase (3-oxohexanoyl-CoA), EC 1.1.1.211, 1.1.1.35
   3-Oxohexanoyl-CoA + H+ + NADH ⇌ (S)-3-Hydroxyhexanoyl-CoA + NAD+  (cytosol)
   Genes: k141_54_19

26. 3-hydroxyacyl-CoA dehydrogenase (3-oxohexanoyl-CoA), EC 1.1.1.211, 1.1.1.35
   (S)-3-Hydroxyhexanoyl-CoA + NAD+ → 3-Oxohexanoyl-CoA + H+ + NADH  (cytosol)
   Genes: k141_54_19

27. 3-hydroxyacyl-CoA dehydrogenase (3-oxododecanoyl-CoA), EC 1.1.1.211, 1.1.1.35
   3-Oxododecanoyl-CoA + H+ + NADH ⇌ (S)-3-Hydroxydodecanoyl-CoA + NAD+  (cytosol)
   Genes: k141_54_19

28. 3-hydroxyacyl-CoA dehydrogenase (3-oxododecanoyl-CoA), EC 1.1.1.211, 1.1.1.35
   (S)-3-Hydroxydodecanoyl-CoA + NAD+ → 3-Oxododecanoyl-CoA + H+ + NADH  (cytosol)
   Genes: k141_54_19

29. 3-hydroxyacyl-CoA dehydrogenase (3-oxotetradecanoyl-CoA), EC 1.1.1.211, 1.1.1.35
   3-Oxotetradecanoyl-CoA + H+ + NADH ⇌ (S)-3-Hydroxytetradecanoyl-CoA + NAD+  (cytosol)
   Genes: k141_54_19

30. 3-hydroxyacyl-CoA dehydrogenase (3-oxotetradecanoyl-CoA), EC 1.1.1.211, 1.1.1.35
   (S)-3-Hydroxytetradecanoyl-CoA + NAD+ → 3-Oxotetradecanoyl-CoA + H+ + NADH  (cytosol)
   Genes: k141_54_19

31. 3-hydroxyacyl-CoA dehydrogenase (3-oxohexadecanoyl-CoA), EC 1.1.1.211, 1.1.1.35
   3-Oxohexadecanoyl-CoA + H+ + NADH ⇌ (S)-3-Hydroxyhexadecanoyl-CoA + NAD+  (cytosol)
   Genes: k141_54_19

32. 3-hydroxyacyl-CoA dehydrogenase (3-oxohexadecanoyl-CoA), EC 1.1.1.211, 1.1.1.35
   (S)-3-Hydroxyhexadecanoyl-CoA + NAD+ → 3-Oxohexadecanoyl-CoA + H+ + NADH  (cytosol)
   Genes: k141_54_19

33. 3-hydroxyacyl-CoA dehydrogenase (3-oxooctadecanoyl-CoA), peroxisomal, EC 1.1.1.35
   3-Oxooctadecanoyl-CoA + H+ + NADH ⇌ (S)-3-Hydroxyoctadecanoyl-CoA + NAD+  (cytosol)
   Genes: k141_54_19

34. 3-hydroxyacyl-CoA dehydrogenase (3-oxooctadecanoyl-CoA), EC 1.1.1.35
   (S)-3-Hydroxyoctadecanoyl-CoA + NAD+ → 3-Oxooctadecanoyl-CoA + H+ + NADH  (cytosol)
   Genes: k141_54_19

Genes: k141_12_7, k141_12_8, k141_54_19, k141_12_6

Subsystem: Membrane Lipid Metabolism